Metabolic pathways - Microbulbifer thermotolerans (part 7 of 7)
KEGG pathway mthd01100
Organism: Microbulbifer thermotolerans (Prokaryotes > Bacteria > other Gammaproteobacteria > Microbulbifer)
Derived from the reference map by orthology, which does not show that the pathway is active here.

Further reactions:
- N1-(3-Aminopropyl)agmatine <=> Spermidine. N1-(3-Aminopropyl)agmatine + H2O <=> Spermidine + Urea (R10347, EC 3.5.3.24). Catalysed by N1-aminopropylagmatine ureohydrolase: A3224_01445.
- 3,4-Dihydroxymandelaldehyde <=> 3,4-Dihydroxyphenylethyleneglycol. 3,4-Dihydroxyphenylethyleneglycol + NAD+ <=> 3,4-Dihydroxymandelaldehyde + NADH + H+ (R04880, EC 1.1.1.1). Catalysed by S-(hydroxymethyl)glutathione dehydrogenase / alcohol dehydrogenase: A3224_16125; alcohol dehydrogenase: A3224_01785.
- L-Glutamate 5-semialdehyde <=> L-Glutamate. L-Glutamate 5-semialdehyde + NAD+ + H2O <=> L-Glutamate + NADH + H+ (R00245, EC 1.2.1.88). Catalysed by RHH-type transcriptional regulator, proline utilization regulon repressor / proline dehydrogenase / delta 1-pyrroline-5-carboxylate dehydrogenase: A3224_07225.
- 3'-Phosphoadenylyl sulfate <=> Adenylyl sulfate. 3'-Phosphoadenylyl sulfate + H2O <=> Adenylyl sulfate + Orthophosphate (R00508, EC 3.1.3.7). Catalysed by 3'(2'), 5'-bisphosphate nucleotidase: A3224_15190.
- D-Galactose <=> D-Galactono-1,4-lactone. D-Galactose + NAD+ <=> D-Galactono-1,4-lactone + NADH + H+ (R01094, EC 1.1.1.48). Catalysed by galactose dehydrogenase: A3224_13280.
- D-Galactose <=> D-Galactono-1,4-lactone. D-Galactose + NADP+ <=> D-Galactono-1,4-lactone + NADPH + H+ (R01097, EC 1.1.1.120, 1.1.1.48). Catalysed by galactose dehydrogenase: A3224_13280.
- UDP-L-arabinose <=> UDP-L-arabinofuranose (R09009, EC 5.4.99.9). Catalysed by UDP-galactopyranose mutase: A3224_08770.
- Raffinose <=> Melibiose. Raffinose + H2O <=> Melibiose + D-Fructose (R02410, EC 3.2.1.26). Catalysed by beta-fructofuranosidase: A3224_05540.
- Stachyose <=> D-Gal alpha 1->6D-Gal alpha 1->6D-Glucose. Stachyose + H2O <=> D-Gal alpha 1->6D-Gal alpha 1->6D-Glucose + D-Fructose (R03635, EC 3.2.1.26). Catalysed by beta-fructofuranosidase: A3224_05540.
- sn-Glycerol 3-phosphate <=> Glycerone phosphate. sn-Glycerol 3-phosphate + NAD+ <=> Glycerone phosphate + NADH + H+ (R00842, EC 1.1.1.94). Catalysed by glycerol-3-phosphate dehydrogenase (NAD(P)+): A3224_05610.
- sn-Glycerol 3-phosphate <=> Glycerone phosphate. sn-Glycerol 3-phosphate + NADP+ <=> Glycerone phosphate + NADPH + H+ (R00844, EC 1.1.1.94). Catalysed by glycerol-3-phosphate dehydrogenase (NAD(P)+): A3224_05610.
- sn-Glycerol 3-phosphate <=> Glycerol. ATP + Glycerol <=> ADP + sn-Glycerol 3-phosphate (R00847, EC 2.7.1.30). Catalysed by glycerol kinase: glpK (A3224_10025).
- 1-Organyl-2-lyso-sn-glycero-3-phosphocholine <=> 1-Radyl-2-acyl-sn-glycero-3-phosphocholine. 1-Radyl-2-acyl-sn-glycero-3-phosphocholine + H2O <=> 1-Organyl-2-lyso-sn-glycero-3-phosphocholine + Carboxylate (R07387, EC 3.1.1.4). Catalysed by phospholipase A1/A2: A3224_04585, A3224_04595.
- 1,2-Diacyl-sn-glycerol <=> Phosphatidate. ATP + 1,2-Diacyl-sn-glycerol <=> ADP + Phosphatidate (R02240, EC 2.7.1.107). Catalysed by diacylglycerol kinase (ATP): A3224_01950.
- N-Acetyl-D-glucosamine 6-phosphate <=> D-Glucosamine 6-phosphate. N-Acetyl-D-glucosamine 6-phosphate + H2O <=> D-Glucosamine 6-phosphate + Acetate (R02059, EC 3.5.1.25). Catalysed by N-acetylglucosamine-6-phosphate deacetylase: A3224_04745.
- N-Acetyl-D-glucosamine 6-phosphate <=> N-Acetylmuramic acid 6-phosphate. (R)-Lactate + N-Acetyl-D-glucosamine 6-phosphate <=> N-Acetylmuramic acid 6-phosphate + H2O (R08555, EC 4.2.1.126). Catalysed by N-acetylmuramic acid 6-phosphate etherase: murQ (A3224_04100).
- 1-Aminocyclopropane-1-carboxylate <=> 2-Oxobutanoate. 1-Aminocyclopropane-1-carboxylate + H2O <=> 2-Oxobutanoate + Ammonia (R00997, EC 3.5.99.7). Catalysed by 1-aminocyclopropane-1-carboxylate deaminase: A3224_08805.
- Phytic acid <=> D-myo-Inositol 1,2,4,5,6-pentakisphosphate. Phytic acid + H2O <=> D-myo-Inositol 1,2,4,5,6-pentakisphosphate + Orthophosphate (R03371, EC 3.1.3.8). Catalysed by 3-phytase: A3224_12830.
- Globotriaosylceramide <=> Globoside. H2O + Globoside <=> N-Acetyl-D-galactosamine + Globotriaosylceramide (R05963, EC 3.2.1.52). Catalysed by hexosaminidase: A3224_11175.
- GM3 <=> GM2. GM2 + H2O <=> GM3 + N-Acetyl-D-galactosamine (R06004, EC 3.2.1.52). Catalysed by hexosaminidase: A3224_11175.
- Pectate <=> 4-(4-Deoxy-alpha-D-gluc-4-enuronosyl)-D-galacturonate. Pectate <=> 4-(4-Deoxy-alpha-D-gluc-4-enuronosyl)-D-galacturonate + Pectate (R02361, EC 4.2.2.2). Catalysed by pectate lyase: A3224_01880, A3224_01885.
- 5-Dehydro-4-deoxy-D-glucuronate <=> (4S)-4,6-Dihydroxy-2,5-dioxohexanoate (R04383, EC 5.3.1.17). Catalysed by 4-deoxy-L-threo-5-hexosulose-uronate ketol-isomerase: A3224_01825.
- 4-Deoxy-L-threo-hex-4-enopyranuronate <=> 5-Dehydro-4-deoxy-D-glucuronate (R13196, EC 4.2.99.25). Catalysed by unsaturated pyranuronate lyase: A3224_00420.
- CDP-diacylglycerol <=> Phosphatidylglycerophosphate. CDP-diacylglycerol + sn-Glycerol 3-phosphate <=> CMP + Phosphatidylglycerophosphate (R01801, EC 2.7.8.5). Catalysed by CDP-diacylglycerol---glycerol-3-phosphate 3-phosphatidyltransferase: A3224_08435.
- Phosphatidylglycerophosphate <=> Phosphatidylglycerol. Phosphatidylglycerophosphate + H2O <=> Phosphatidylglycerol + Orthophosphate (R02029, EC 3.1.3.27). Catalysed by phosphatidylglycerophosphatase A: A3224_12610.
- Cardiolipin <=> Phosphatidylglycerol. Phosphatidylglycerol + Phosphatidylethanolamine <=> Cardiolipin + Ethanolamine (R11062, EC 2.7.8.-). Catalysed by cardiolipin synthase C: A3224_12390.
- D-Glucose 6-phosphate <=> D-Glucose. ATP + D-Glucose <=> ADP + D-Glucose 6-phosphate (R00299, EC 2.7.1.2). Catalysed by glucokinase: A3224_13685.
- D-Glucose 6-phosphate <=> D-Fructose 6-phosphate (R00771, EC 5.3.1.9). Catalysed by glucose-6-phosphate isomerase: A3224_05515, A3224_11515.
- D-Glucose 6-phosphate <=> 1D-myo-Inositol 3-phosphate (R07324, EC 5.5.1.4). Catalysed by myo-inositol-1-phosphate synthase: A3224_07295.
- Lactosylceramide sulfate <=> Gangliotriaosylceramide-II3 sulfate. Gangliotriaosylceramide-II3 sulfate + H2O <=> Lactosylceramide sulfate + N-Acetyl-D-galactosamine (R12963, EC 3.2.1.52). Catalysed by hexosaminidase: A3224_11175.
- Glutathione <=> Cys-Gly. Glutathione + H2O <=> Cys-Gly + L-Glutamate (R00494, EC 3.4.19.13). Catalysed by gamma-glutamyltranspeptidase / glutathione hydrolase: A3224_15800.
- Cys-Gly <=> Glycine + L-Cysteine. Cys-Gly + H2O <=> L-Cysteine + Glycine (R00899, EC 3.4.11.1, 3.4.11.2, 3.4.11.23, 3.4.13.-). Catalysed by leucyl aminopeptidase: A3224_11205; aminopeptidase N: pepN (A3224_10490), A3224_14240; dipeptidase D: A3224_06725; PepB aminopeptidase: A3224_01795.
- Glutathione <=> (5-L-Glutamyl)-L-amino acid. Glutathione + L-Amino acid <=> Cys-Gly + (5-L-Glutamyl)-L-amino acid (R01262, EC 2.3.2.2). Catalysed by gamma-glutamyltranspeptidase / glutathione hydrolase: A3224_15800.
- Glutathione <=> R-S-Glutathione. RX + Glutathione <=> Halide + R-S-Glutathione (R03522, EC 2.5.1.18). Catalysed by glutathione S-transferase: A3224_14210, A3224_15450, A3224_16200.
- R-S-Glutathione <=> R-S-Cysteinylglycine. R-S-Glutathione + H2O <=> R-S-Cysteinylglycine + L-Glutamate (R03916, EC 2.3.2.2). Catalysed by gamma-glutamyltranspeptidase / glutathione hydrolase: A3224_15800.
- R-S-Cysteinylglycine <=> S-Substituted L-cysteine. R-S-Cysteinylglycine + H2O <=> S-Substituted L-cysteine + Glycine (R04951, EC 3.4.11.1, 3.4.11.2, 3.4.11.23, 3.4.13.-). Catalysed by leucyl aminopeptidase: A3224_11205; aminopeptidase N: pepN, A3224_14240; dipeptidase D: A3224_06725; PepB aminopeptidase: A3224_01795.
- Glutathione disulfide <=> Glutathione. 2 Glutathione + NADP+ <=> Glutathione disulfide + NADPH + H+ (R00115, EC 1.8.1.7). Catalysed by glutathione reductase (NADPH): A3224_09260.
- Glutathione disulfide <=> Glutathione. Hydrogen peroxide + 2 Glutathione <=> Glutathione disulfide + 2 H2O (R00274, EC 1.11.1.9). Catalysed by glutathione peroxidase: A3224_02870.
- L-Fuculose 1-phosphate <=> Glycerone phosphate. L-Fuculose 1-phosphate <=> Glycerone phosphate + (S)-Lactaldehyde (R02262, EC 4.1.2.17). Catalysed by L-fuculose-phosphate aldolase: A3224_01545.
- 4-Hydroxy-2-oxoglutarate <=> Glyoxylate. 4-Hydroxy-2-oxoglutarate <=> Pyruvate + Glyoxylate (R00470, EC 4.1.3.42). Catalysed by 2-dehydro-3-deoxyphosphogluconate aldolase / (4S)-4-hydroxy-2-oxoglutarate aldolase: A3224_04795.
- L-Asparagine <=> L-Aspartate. L-Asparagine + H2O <=> L-Aspartate + Ammonia (R00485, EC 3.5.1.1). Catalysed by L-asparaginase: A3224_06260; L-asparaginase / beta-aspartyl-peptidase: A3224_09500.
- ITP <=> IMP. ITP + H2O <=> IMP + Diphosphate (R00720, EC 3.6.1.66). Catalysed by XTP/dITP diphosphohydrolase: A3224_00930; nucleoside triphosphate diphosphatase: A3224_06475.
- ITP <=> IDP. ATP + IDP <=> ADP + ITP (R00722, EC 2.7.4.6). Catalysed by nucleoside-diphosphate kinase: A3224_11400.
- Ethanol <=> Acetaldehyde. Ethanol + NAD+ <=> Acetaldehyde + NADH + H+ (R00754, EC 1.1.1.1). Catalysed by S-(hydroxymethyl)glutathione dehydrogenase / alcohol dehydrogenase: A3224_16125; alcohol dehydrogenase: A3224_01785.
- Mannitol <=> D-Fructose. Mannitol + NAD+ <=> D-Fructose + NADH + H+ (R00868, EC 1.1.1.67). Catalysed by mannitol 2-dehydrogenase: A3224_13290.
- ADP-ribose <=> D-Ribose 5-phosphate. ADP-ribose + H2O <=> AMP + D-Ribose 5-phosphate (R01054, EC 3.6.1.13, 3.6.1.-). Catalysed by ADP-ribose diphosphatase: nudF (A3224_13860).
- O-Acetyl-L-homoserine <=> L-Homocysteine. O-Acetyl-L-homoserine + Hydrogen sulfide <=> L-Homocysteine + Acetate (R01287, EC 2.5.1.49). Catalysed by O-acetylhomoserine (thiol)-lyase: A3224_05860, A3224_12480.
- 1,4-beta-D-Xylan <=> D-Xylose. D-Xylose + 1,4-beta-D-Xylan <=> 1,4-beta-D-Xylan + H2O (R01433, EC 3.2.1.37). Catalysed by xylan 1,4-beta-xylosidase: A3224_13575.
- D-Xylonolactone <=> D-Xylonate. D-Xylonolactone + H2O <=> D-Xylonate (R02427, EC 3.1.1.110). Catalysed by xylono-1,5-lactonase: A3224_13600.
- D-Xylonate <=> 2-Dehydro-3-deoxy-D-xylonate. D-Xylonate <=> 2-Dehydro-3-deoxy-D-xylonate + H2O (R02429, EC 4.2.1.82). Catalysed by xylonate dehydratase: A3224_13585.
- Cob(I)alamin <=> Cobamide coenzyme. ATP + Cob(I)alamin <=> Triphosphate + Cobamide coenzyme (R01492, EC 2.5.1.17). Catalysed by cob(I)alamin adenosyltransferase: A3224_12730.
- Deoxycytidine <=> dCMP. dCMP + H2O <=> Deoxycytidine + Orthophosphate (R01664, EC 3.1.3.5). Catalysed by 5'-nucleotidase: A3224_07875.
- Pyridoxal <=> Pyridoxamine. Pyridoxamine + H2O + Oxygen <=> Pyridoxal + Ammonia + Hydrogen peroxide (R01710, EC 1.4.3.5). Catalysed by pyridoxamine 5'-phosphate oxidase: A3224_05965.
- Pyridoxal <=> Pyridoxine. Pyridoxine + Oxygen <=> Pyridoxal + Hydrogen peroxide (R01711, EC 1.4.3.5). Catalysed by pyridoxamine 5'-phosphate oxidase: A3224_05965.
- (R)-S-Lactoylglutathione <=> (R)-Lactate. (R)-S-Lactoylglutathione + H2O <=> Glutathione + (R)-Lactate (R01736, EC 3.1.2.6). Catalysed by hydroxyacylglutathione hydrolase: A3224_09165, A3224_13100.
- O-Acetyl-L-homoserine <=> L-Homoserine. Acetyl-CoA + L-Homoserine <=> CoA + O-Acetyl-L-homoserine (R01776, EC 2.3.1.31). Catalysed by homoserine O-acetyltransferase/O-succinyltransferase: metX.
- D-Glucosamine <=> D-Glucosamine 6-phosphate. ATP + D-Glucosamine <=> ADP + D-Glucosamine 6-phosphate (R01961, EC 2.7.1.8). Catalysed by glucosamine kinase: A3224_04105, A3224_04735.
- O-Acetyl-L-homoserine <=> L-Homocysteine. O-Acetyl-L-homoserine + Thiosulfate + Thioredoxin + H+ <=> L-Homocysteine + Sulfite + Thioredoxin disulfide + Acetate (R02026). Catalysed by O-acetylhomoserine (thiol)-lyase: A3224_05860, A3224_12480.
- Imidazole-4-acetaldehyde <=> Imidazole-4-acetate. Imidazole-4-acetaldehyde + NAD+ + H2O <=> Imidazole-4-acetate + NADH + H+ (R04065, EC 1.2.1.3). Catalysed by aldehyde dehydrogenase (NAD+): A3224_05955, A3224_11005.
- (S)-Lactaldehyde <=> (S)-Lactate. (S)-Lactaldehyde + NAD+ + H2O <=> (S)-Lactate + NADH + H+ (R01446, EC 1.2.1.22). Catalysed by lactaldehyde dehydrogenase / glycolaldehyde dehydrogenase: A3224_10060, A3224_10130.
- Arachidonate <=> Phosphatidylcholine. Phosphatidylcholine + H2O <=> 1-Acyl-sn-glycero-3-phosphocholine + Arachidonate (R01317, EC 3.1.1.4). Catalysed by phospholipase A1/A2: A3224_04585, A3224_04595.
- Nicotinamide-beta-riboside <=> Nicotinamide D-ribonucleotide. Nicotinamide D-ribonucleotide + H2O <=> Nicotinamide-beta-riboside + Orthophosphate (R02323, EC 3.1.3.5). Catalysed by 5'-nucleotidase: A3224_07875.
- Nicotinamide D-ribonucleotide <=> NAD+. NAD+ + H2O <=> AMP + Nicotinamide D-ribonucleotide (R00103, EC 3.6.1.22, 3.6.1.9). Catalysed by NAD+ diphosphatase: A3224_09135; nucleoside triphosphate diphosphatase: A3224_06475.
- Nicotinamide D-ribonucleotide <=> NAD+. ATP + Nicotinamide D-ribonucleotide <=> Diphosphate + NAD+ (R00137, EC 2.7.7.1, 2.7.7.18). Catalysed by nicotinate-nucleotide adenylyltransferase: A3224_04265; HTH-type transcriptional regulator, transcriptional repressor of NAD biosynthesis genes: A3224_07525; bifunctional NMN adenylyltransferase/nudix hydrolase: A3224_08180.
- Nicotinamide D-ribonucleotide <=> Nicotinamide. Nicotinamide D-ribonucleotide + Diphosphate <=> Nicotinamide + 5-Phospho-alpha-D-ribose 1-diphosphate (R01271, EC 2.4.2.12). Catalysed by nicotinamide phosphoribosyltransferase: A3224_00620, A3224_08185.
- Nicotinamide D-ribonucleotide <=> Nicotinate D-ribonucleotide. Nicotinamide D-ribonucleotide + H2O <=> Nicotinate D-ribonucleotide + Ammonia (R02322, EC 3.5.1.42). Catalysed by nicotinamide-nucleotide amidase: A3224_10040.
- Nicotinamide-beta-riboside <=> Nicotinamide D-ribonucleotide. ATP + Nicotinamide-beta-riboside <=> ADP + Nicotinamide D-ribonucleotide (R02324, EC 2.7.1.22). Catalysed by HTH-type transcriptional regulator, transcriptional repressor of NAD biosynthesis genes: A3224_07525.
- Deoxyuridine <=> dUMP. dUMP + H2O <=> Deoxyuridine + Orthophosphate (R02102, EC 3.1.3.5). Catalysed by 5'-nucleotidase: A3224_07875.
- (R)-S-Lactoylglutathione <=> Methylglyoxal. (R)-S-Lactoylglutathione <=> Glutathione + Methylglyoxal (R02530, EC 4.4.1.5). Catalysed by lactoylglutathione lyase: A3224_06765.
- beta-D-Fructose 6-phosphate <=> alpha-D-Glucose 6-phosphate. alpha-D-Glucose 6-phosphate <=> beta-D-Fructose 6-phosphate (R02740, EC 5.3.1.9). Catalysed by glucose-6-phosphate isomerase: A3224_05515, A3224_11515.
- 3-Oxoacyl-[acyl-carrier protein] <=> (3R)-3-Hydroxyacyl-[acyl-carrier protein]. (3R)-3-Hydroxyacyl-[acyl-carrier protein] + NADP+ <=> 3-Oxoacyl-[acyl-carrier protein] + NADPH + H+ (R02767, EC 1.1.1.100). Catalysed by 3-oxoacyl-[acyl-carrier protein] reductase: A3224_00410, fabG, A3224_10090.
- (3R)-3-Hydroxyacyl-[acyl-carrier protein] <=> trans-2,3-Dehydroacyl-[acyl-carrier protein]. (3R)-3-Hydroxyacyl-[acyl-carrier protein] <=> trans-2,3-Dehydroacyl-[acyl-carrier protein] + H2O (R10208, EC 4.2.1.59). Catalysed by 3-hydroxyacyl-[acyl-carrier protein] dehydratase / trans-2-decenoyl-[acyl-carrier protein] isomerase: A3224_02640; 3-hydroxyacyl-[acyl-carrier-protein] dehydratase: A3224_06185.
- UDP-N-acetylmuramoyl-L-alanine <=> UDP-N-acetylmuramoyl-L-alanyl-D-glutamate. ATP + UDP-N-acetylmuramoyl-L-alanine + D-Glutamate <=> ADP + Orthophosphate + UDP-N-acetylmuramoyl-L-alanyl-D-glutamate (R02783, EC 6.3.2.9). Catalysed by UDP-N-acetylmuramoylalanine--D-glutamate ligase: murD (A3224_05220).
- UDP-N-acetylmuramoyl-L-alanyl-gamma-D-glutamyl-L-lysine <=> UDPMurNAc(oyl-L-Ala-D-gamma-Glu-L-Lys-D-Ala-D-Ala). ATP + UDP-N-acetylmuramoyl-L-alanyl-gamma-D-glutamyl-L-lysine + D-Alanyl-D-alanine <=> ADP + Orthophosphate + UDPMurNAc(oyl-L-Ala-D-gamma-Glu-L-Lys-D-Ala-D-Ala) (R04573, EC 6.3.2.10). Catalysed by UDP-N-acetylmuramoyl-tripeptide--D-alanyl-D-alanine ligase: A3224_05210.
- UDPMurNAc(oyl-L-Ala-D-gamma-Glu-L-Lys-D-Ala-D-Ala) <=> MurAc(oyl-L-Ala-D-gamma-Glu-L-Lys-D-Ala-D-Ala)-diphospho-undecaprenol. UDPMurNAc(oyl-L-Ala-D-gamma-Glu-L-Lys-D-Ala-D-Ala) + di-trans,poly-cis-Undecaprenyl phosphate <=> UMP + MurAc(oyl-L-Ala-D-gamma-Glu-L-Lys-D-Ala-D-Ala)-diphospho-undecaprenol (R05629, EC 2.7.8.13). Catalysed by phospho-N-acetylmuramoyl-pentapeptide-transferase: A3224_05215.
- MurAc(oyl-L-Ala-D-gamma-Glu-L-Lys-D-Ala-D-Ala)-diphospho-undecaprenol <=> Undecaprenyl-diphospho-N-acetylmuramoyl-(N-acetylglucosamine)-L-alanyl-gamma-D-glutamyl-L-lysyl-D-alanyl-D-alanine. MurAc(oyl-L-Ala-D-gamma-Glu-L-Lys-D-Ala-D-Ala)-diphospho-undecaprenol + UDP-N-acetyl-alpha-D-glucosamine <=> Undecaprenyl-diphospho-N-acetylmuramoyl-(N-acetylglucosamine)-L-alanyl-gamma-D-glutamyl-L-lysyl-D-alanyl-D-alanine + UDP (R05662, EC 2.4.1.227). Catalysed by UDP-N-acetylglucosamine--N-acetylmuramyl-(pentapeptide) pyrophosphoryl-undecaprenol N-acetylglucosamine transferase: murG.
- XTP <=> Xanthosine 5'-phosphate. XTP + H2O <=> Xanthosine 5'-phosphate + Diphosphate (R02720, EC 3.6.1.66). Catalysed by XTP/dITP diphosphohydrolase: A3224_00930.
- Pantetheine <=> Pantetheine 4'-phosphate. ATP + Pantetheine <=> ADP + Pantetheine 4'-phosphate (R02971, EC 2.7.1.33). Catalysed by type III pantothenate kinase: A3224_02340.
- Leukotriene B4 <=> Leukotriene A4. Leukotriene A4 + H2O <=> Leukotriene B4 (R03057, EC 3.3.2.6). Catalysed by leukotriene-A4 hydrolase: A3224_01620.
- UDP-N-acetylmuramoyl-L-alanine <=> UDP-N-acetylmuramate. ATP + UDP-N-acetylmuramate + L-Alanine <=> ADP + Orthophosphate + UDP-N-acetylmuramoyl-L-alanine (R03193, EC 6.3.2.8). Catalysed by UDP-N-acetylmuramate--alanine ligase: murC (A3224_05235).
- 4-Trimethylammoniobutanal <=> 4-Trimethylammoniobutanoate. 4-Trimethylammoniobutanal + NAD+ + H2O <=> 4-Trimethylammoniobutanoate + NADH + H+ (R03283, EC 1.2.1.3). Catalysed by aldehyde dehydrogenase (NAD+): A3224_05955, A3224_11005.
- Carbamate <=> Carbamoyl phosphate. ATP + Carbamate <=> ADP + Carbamoyl phosphate (R01395, EC 6.3.5.5). Catalysed by carbamoyl-phosphate synthase large subunit: carB; carbamoyl-phosphate synthase small subunit: A3224_03630.
- L-Selenocysteine <=> L-Alanine + Hydrogen selenide. L-Selenocysteine + Reduced acceptor <=> Hydrogen selenide + L-Alanine + Acceptor (R03599, EC 4.4.1.16). Catalysed by cysteine desulfurase / selenocysteine lyase: A3224_09310.
- Linoleate <=> Phosphatidylcholine. Phosphatidylcholine + H2O <=> 1-Acyl-sn-glycero-3-phosphocholine + Linoleate (R07064, EC 3.1.1.4). Catalysed by phospholipase A1/A2: A3224_04585, A3224_04595.
- Glutaminyl-tRNA <=> L-Glutamine. ATP + L-Glutamine + tRNA(Gln) <=> AMP + Diphosphate + Glutaminyl-tRNA (R03652, EC 6.1.1.18). Catalysed by glutaminyl-tRNA synthetase: A3224_08920.
- Phylloquinone <=> Phylloquinol. Phylloquinone + NADH + H+ <=> Phylloquinol + NAD+ (R03816, EC 1.6.5.2). Catalysed by NAD(P)H dehydrogenase (quinone): A3224_05790.
- Glutaminyl-tRNA <=> L-Glutamyl-tRNA(Gln). Glutaminyl-tRNA + L-Glutamate + Orthophosphate + ADP <=> L-Glutamyl-tRNA(Gln) + L-Glutamine + ATP + H2O (R03905, EC 6.3.5.7). Catalysed by aspartyl-tRNA(Asn)/glutamyl-tRNA(Gln) amidotransferase subunit A: A3224_04400, A3224_04940; aspartyl-tRNA(Asn)/glutamyl-tRNA(Gln) amidotransferase subunit B: gatB (A3224_04935); aspartyl-tRNA(Asn)/glutamyl-tRNA(Gln) amidotransferase subunit C: A3224_04945.
- 3-Hydroxyisovaleryl-CoA <=> 3-Methylcrotonyl-CoA. 3-Hydroxyisovaleryl-CoA <=> 3-Methylcrotonyl-CoA + H2O (R04137, EC 4.2.1.17). Catalysed by 3-hydroxyacyl-CoA dehydrogenase / enoyl-CoA hydratase / 3-hydroxybutyryl-CoA epimerase / enoyl-CoA isomerase: fadB.
- Globoside <=> alpha-D-Galactosyl-(1->4)-beta-D-galactosyl-(1->4)-beta-D-glucosyl-(1<->1)-ceramide. alpha-D-Galactosyl-(1->4)-beta-D-galactosyl-(1->4)-beta-D-glucosyl-(1<->1)-ceramide + N-Acetyl-D-galactosamine <=> Globoside + H2O (R04184, EC 3.2.1.52). Catalysed by hexosaminidase: A3224_11175.
- (2S,3S)-3-Hydroxy-2-methylbutanoyl-CoA <=> 2-Methylacetoacetyl-CoA. (2S,3S)-3-Hydroxy-2-methylbutanoyl-CoA + NAD+ <=> 2-Methylacetoacetyl-CoA + NADH + H+ (R04203, EC 1.1.1.35). Catalysed by 3-hydroxyacyl-CoA dehydrogenase / enoyl-CoA hydratase / 3-hydroxybutyryl-CoA epimerase / enoyl-CoA isomerase: fadB.
- (2S,3S)-3-Hydroxy-2-methylbutanoyl-CoA <=> 2-Methylbut-2-enoyl-CoA. (2S,3S)-3-Hydroxy-2-methylbutanoyl-CoA <=> 2-Methylbut-2-enoyl-CoA + H2O (R04204, EC 4.2.1.17). Catalysed by 3-hydroxyacyl-CoA dehydrogenase / enoyl-CoA hydratase / 3-hydroxybutyryl-CoA epimerase / enoyl-CoA isomerase: fadB.
- 2-Methylbut-2-enoyl-CoA <=> (S)-2-Methylbutanoyl-CoA. (S)-2-Methylbutanoyl-CoA + Acceptor <=> 2-Methylbut-2-enoyl-CoA + Reduced acceptor (R03172, EC 1.3.8.7). Catalysed by acyl-CoA dehydrogenase: A3224_10420.
- N-Acetyl-D-galactosaminyl-(N-acetylneuraminyl)-D-galactosyl-D-glucosylceramide <=> GM3. N-Acetyl-D-galactosaminyl-(N-acetylneuraminyl)-D-galactosyl-D-glucosylceramide + H2O <=> GM3 + N-Acetyl-D-galactosamine (R04586, EC 3.2.1.52). Catalysed by hexosaminidase: A3224_11175.
- 5-Hydroxyindoleacetaldehyde <=> 5-Hydroxyindoleacetate. 5-Hydroxyindoleacetaldehyde + NAD+ + H2O <=> 5-Hydroxyindoleacetate + H+ + NADH (R04903, EC 1.2.1.3). Catalysed by aldehyde dehydrogenase (NAD+): A3224_05955, A3224_11005.
- Selenohomocysteine <=> L-Selenomethionine. Selenohomocysteine + 5-Methyltetrahydropteroyltri-L-glutamate <=> L-Selenomethionine + Tetrahydropteroyltri-L-glutamate (R09365, EC 2.1.1.13, 2.1.1.14). Catalysed by 5-methyltetrahydrofolate--homocysteine methyltransferase: A3224_07545; 5-methyltetrahydropteroyltriglutamate--homocysteine methyltransferase: A3224_11570.
- L-Selenomethionine <=> Selenomethionyl-tRNA(Met). ATP + L-Selenomethionine + tRNA(Met) <=> AMP + Diphosphate + Selenomethionyl-tRNA(Met) (R04773, EC 6.1.1.10). Catalysed by methionyl-tRNA synthetase: metG (A3224_03210).
- GA2 <=> Lactosylceramide. GA2 + H2O <=> Lactosylceramide + N-Acetyl-D-galactosamine (R03492, EC 3.2.1.52). Catalysed by hexosaminidase: A3224_11175.
- trans-3-Chloroacrylic acid <=> trans-3-Chloroallyl aldehyde. trans-3-Chloroallyl aldehyde + H2O <=> trans-3-Chloroacrylic acid + 2 H+ (R05237, EC 1.2.1.3). Catalysed by aldehyde dehydrogenase (NAD+): A3224_05955, A3224_11005.
- trans-3-Chloroallyl aldehyde <=> trans-3-Chloro-2-propene-1-ol. trans-3-Chloro-2-propene-1-ol + NAD+ <=> trans-3-Chloroallyl aldehyde + NADH + H+ (R05233, EC 1.1.1.1). Catalysed by S-(hydroxymethyl)glutathione dehydrogenase / alcohol dehydrogenase: A3224_16125; alcohol dehydrogenase: A3224_01785.
- cis-3-Chloroacrylic acid <=> cis-3-Chloroallyl aldehyde. cis-3-Chloroallyl aldehyde + H2O <=> cis-3-Chloroacrylic acid + 2 H+ (R05238, EC 1.2.1.3). Catalysed by aldehyde dehydrogenase (NAD+): A3224_05955, A3224_11005.
- cis-3-Chloroallyl aldehyde <=> cis-3-Chloro-2-propene-1-ol. cis-3-Chloro-2-propene-1-ol + NAD+ <=> cis-3-Chloroallyl aldehyde + NADH + H+ (R05234, EC 1.1.1.1). Catalysed by S-(hydroxymethyl)glutathione dehydrogenase / alcohol dehydrogenase: A3224_16125; alcohol dehydrogenase: A3224_01785.
- Chloroacetic acid <=> Chloroacetaldehyde. Chloroacetaldehyde + NAD+ + H2O <=> Chloroacetic acid + NADH + H+ (R05286, EC 1.2.1.3). Catalysed by aldehyde dehydrogenase (NAD+): A3224_05955, A3224_11005.
- cis-2-Chloro-4-carboxymethylenebut-2-en-1,4-olide <=> 2-Chloromaleylacetate. cis-2-Chloro-4-carboxymethylenebut-2-en-1,4-olide + H2O <=> 2-Chloromaleylacetate (R05511, EC 3.1.1.45). Catalysed by carboxymethylenebutenolidase: A3224_05495.
- 1-(1-Alkenyl)-sn-glycero-3-phosphoethanolamine <=> O-1-Alk-1-enyl-2-acyl-sn-glycero-3-phosphoethanolamine. O-1-Alk-1-enyl-2-acyl-sn-glycero-3-phosphoethanolamine + H2O <=> 1-(1-Alkenyl)-sn-glycero-3-phosphoethanolamine + Carboxylate (R07379, EC 3.1.1.4). Catalysed by phospholipase A1/A2: A3224_04585, A3224_04595.
- 4-Fluoromuconolactone <=> 2-Maleylacetate. 4-Fluoromuconolactone + H2O <=> 2-Maleylacetate + Hydrofluoric acid (R08121, EC 3.1.1.45). Catalysed by carboxymethylenebutenolidase: A3224_05495.
- Linamarin <=> Acetone cyanohydrin. Linamarin + H2O <=> Acetone cyanohydrin + beta-D-Glucose (R10040, EC 3.2.1.21). Catalysed by beta-glucosidase: A3224_10585, A3224_10605, A3224_13210, A3224_13580, A3224_13770.
- (S)-2-Aminobutanoate <=> 2-Oxobutanoate. (S)-2-Aminobutanoate + 2-Oxoglutarate <=> 2-Oxobutanoate + L-Glutamate (R10991, EC 2.6.1.42). Catalysed by branched-chain amino acid aminotransferase: A3224_03070, A3224_13935.
- (S)-2-Aminobutanoate <=> gamma-L-Glutamyl-L-2-aminobutyrate. ATP + L-Glutamate + (S)-2-Aminobutanoate <=> ADP + Orthophosphate + gamma-L-Glutamyl-L-2-aminobutyrate (R10993, EC 6.3.2.2). Catalysed by glutamate---cysteine ligase: A3224_15700.
- gamma-L-Glutamyl-L-2-aminobutyrate <=> Ophthalmate. ATP + gamma-L-Glutamyl-L-2-aminobutyrate + Glycine <=> ADP + Orthophosphate + Ophthalmate (R10994, EC 6.3.2.3). Catalysed by glutathione synthase: A3224_01010.
- H. pylori KDO2-lipid IVA <=> Stearoyl-KDO2-lipid IVA. Octadecanoyl-[acyl-carrier protein] + H. pylori KDO2-lipid IVA <=> Stearoyl-KDO2-lipid IVA + Acyl-carrier protein (R12193, EC 2.3.1.-). Catalysed by Kdo2-lipid IVA lauroyltransferase/acyltransferase: A3224_00070, A3224_12235.
- Acyl-[acyl-carrier protein] <=> Acyl phosphate. Acyl-[acyl-carrier protein] + Orthophosphate <=> Acyl phosphate + Acyl-carrier protein (R12240, EC 2.3.1.274). Catalysed by phosphate acyltransferase: A3224_07760.
- Daidzin <=> Daidzein. Daidzin + H2O <=> Daidzein + beta-D-Glucose (R13051, EC 3.2.1.21). Catalysed by beta-glucosidase: A3224_10585, A3224_10605, A3224_13210, A3224_13580, A3224_13770.
- Acyl-[acyl-carrier protein] + Malonyl-[acyl-carrier protein] <=> 3-Oxoacyl-[acyl-carrier protein] + CO2 + Acyl-carrier protein (R02768, EC 2.3.1.179, 2.3.1.41). Catalysed by 3-oxoacyl-[acyl-carrier-protein] synthase I: A3224_02635; 3-oxoacyl-[acyl-carrier-protein] synthase II: A3224_07780.

Other genes on the map:
- A3224_11090: cytochrome C oxidase Cbb3 [K00404; EC 7.1.1.9]
- A3224_11085: cytochrome C oxidase Cbb3 [K00405]
- A3224_11075: cytochrome C oxidase Cbb3 [K00406]
- A3224_11080: cytochrome C oxidase Cbb3 [K00407]
- A3224_05110: ubiquinol-cytochrome c reductase iron-sulfur subunit [K00411; EC 7.1.1.8]
- A3224_05115: ubiquinol-cytochrome C reductase [K00412]
- A3224_11465: stearoyl-CoA 9-desaturase [K00507; EC 1.14.19.1]
- A3224_13140: metal-transporting ATPase [K01535; EC 7.1.2.1]
- A3224_16245: F0F1 ATP synthase subunit A [K02108]
- A3224_16235: F0F1 ATP synthase subunit B [K02109]
- A3224_16240: F0F1 ATP synthase subunit C [K02110]
- A3224_16225: F0F1 ATP synthase subunit alpha [K02111; EC 7.1.2.2, 7.2.2.1]
- A3224_16215: F0F1 ATP synthase subunit beta [K02112; EC 7.1.2.2, 7.2.2.1]
- A3224_16230: F0F1 ATP synthase subunit delta [K02113]
- A3224_16210: F0F1 ATP synthase subunit epsilon [K02114]
- A3224_16220: F0F1 ATP synthase subunit gamma [K02115]
- A3224_00220: cytochrome C oxidase assembly protein [K02258]
- A3224_00215: cytochrome c oxidase subunit I [K02274; EC 7.1.1.9]
- A3224_00210: cytochrome B559 subunit alpha [K02275; EC 7.1.1.9]
- A3224_00225: MFS transporter [K02276; EC 7.1.1.9]
- A3224_13930: hypothetical protein [K02847; EC 2.4.99.26]
- A3224_05200: cell division protein [K03587; EC 3.4.16.4]
- A3224_13035: NADH dehydrogenase [K03885; EC 1.6.5.9]
- A3224_02195: penicillin-binding protein 1B [K05365; EC 2.4.99.28, 3.4.16.4]
- A3224_01045: peptidase [K05366; EC 2.4.99.28, 3.4.16.4]
- A3224_04280: penicillin-binding protein 2 [K05515; EC 3.4.16.4]
- A3224_04300: D-alanyl-D-alanine carboxypeptidase [K07258; EC 3.4.16.4]
- A3224_04085: penicillin binding protein PBP4B [K21469; EC 3.4.16.4]
- A3224_03945: hypothetical protein [K24843]

Modules complete in this genome:
- Valine/isoleucine biosynthesis, pyruvate => valine / 2-oxobutanoate => isoleucine (M00019)
- Serine biosynthesis, glycerate-3P => serine (M00020)
- Cysteine biosynthesis, serine => cysteine (M00021)
- Shikimate pathway, phosphoenolpyruvate + erythrose-4P => chorismate (M00022)
- Tryptophan biosynthesis, chorismate => tryptophan (M00023)
- Tetrahydrofolate biosynthesis, GTP => THF (M00126)
- Histidine biosynthesis, PRPP => histidine (M00026)
- Ornithine biosynthesis, glutamate => ornithine (M00028)
- Adenine ribonucleotide biosynthesis, IMP => ADP,ATP (M00049)
- Guanine ribonucleotide biosynthesis, IMP => GDP,GTP (M00050)
- Pyrimidine ribonucleotide biosynthesis, UMP => UDP/UTP,CDP/CTP (M00052)
- Cytochrome c oxidase, cbb3-type (M00156)
- Ectoine biosynthesis, aspartate => ectoine (M00033)
- Deoxyribonucleotide biosynthesis, ADP/GDP/CDP/UDP => dATP/dGTP/dCTP/dUTP (M00053)
- Leucine degradation, leucine => acetoacetate + acetyl-CoA (M00036)
- beta-Oxidation, acyl-CoA synthesis (M00086)
- Glucuronate degradation, glucuronate => pyruvate + glyceraldehyde-3P (M00061)
- CMP-KDO biosynthesis, ribulose-5P => CMP-KDO (M00063)
- Histidine degradation, histidine => N-formiminoglutamate => glutamate (M00045)
- Succinate dehydrogenase, prokaryotes (M00149)
- Citrate cycle, first carbon oxidation, oxaloacetate => 2-oxoglutarate (M00010)
- Citrate cycle, second carbon oxidation, 2-oxoglutarate => oxaloacetate (M00011)
- Glyoxylate cycle (M00012)
- Glycolysis, core module involving three-carbon compounds (M00002)
- Pentose phosphate pathway (Pentose phosphate cycle) (M00004)
- PRPP biosynthesis, ribose-5P => PRPP (M00005)
- Pentose phosphate pathway, oxidative phase, glucose-6P => ribulose-5P (M00006)
- Glycolysis (Embden-Meyerhof pathway), glucose => pyruvate (M00001)
- NAD biosynthesis, aspartate => quinolinate => NAD (M00115)
- Ubiquinone biosynthesis, prokaryotes, chorismate (+ polyprenyl-PP) => ubiquinol (M00117)
- Glutathione biosynthesis, glutamate => glutathione (M00118)
- Pentose phosphate pathway, non-oxidative phase, fructose-6P => ribose-5P (M00007)
- Entner-Doudoroff pathway, glucose-6P => glyceraldehyde-3P + pyruvate (M00008)
- Citrate cycle (TCA cycle, Krebs cycle) (M00009)
- Proline biosynthesis, glutamate => proline (M00015)
- Lysine biosynthesis, succinyl-DAP pathway, aspartate => lysine (M00016)
- Coenzyme A biosynthesis, pantothenate => CoA (M00120)
- Heme biosynthesis, plants and bacteria, glutamate => heme (M00121)
- Biotin biosynthesis, pimeloyl-ACP/CoA => biotin (M00123)
- Pyridoxal phosphate biosynthesis, erythrose-4P => pyridoxal-P (M00124)
- Assimilatory sulfate reduction, sulfate => H2S (M00176)
- Cytochrome c oxidase, prokaryotes (M00155)
- UDP-Glc biosynthesis, Glc => UDP-Glc (M00549)
- Galactonate degradation, De Ley-Doudoroff pathway, galactonate => glycerate-3P (M00552)
- Glycine cleavage system (M00621)
- Isoleucine biosynthesis, threonine => 2-oxobutanoate => isoleucine (M00570)
- F-type ATPase, prokaryotes and chloroplasts (M00157)
- Leucine biosynthesis, 2-oxoisovalerate => 2-oxoisocaproate (M00432)
- Fatty acid biosynthesis, initiation (M00082)
- Fatty acid biosynthesis, elongation (M00083)
- CAM (Crassulacean acid metabolism), dark (M00168)
- Pyruvate oxidation, pyruvate => acetyl-CoA (M00307)
- beta-Oxidation (M00087)
- Phosphatidylethanolamine (PE) biosynthesis, PA => PS => PE (M00093)
- Arginine biosynthesis, ornithine => arginine (M00844)
- Siroheme biosynthesis, glutamyl-tRNA => siroheme (M00846)
- Lipoic acid biosynthesis, plants and bacteria, octanoyl-ACP => dihydrolipoyl-E2/H (M00881)
- Molybdenum cofactor biosynthesis, GTP => molybdenum cofactor (M00880)
- Proline degradation, proline => glutamate (M00970)
- UDP-GlcNAc biosynthesis, prokaryotes, Fru-6P => UDP-GlcNAc (M00909)
- Ubiquinone biosynthesis, O2-independent, prokaryotes, chorismate (+ polyprenyl-PP) => ubiquinol (M00989)
- UDP-MurNAc biosynthesis, Fru-6P => UDP-MurNAc (M00995)
- UDP-MurNAc biosynthesis, anhMurNAc => UDP-MurNAc (M00996)
- UDP-Galf biosynthesis, UDP-Glc => UDP-Galf (M01004)
- Methylcitrate cycle (M00982)
- GDP-Man biosynthesis, Fru-6P => GDP-Man (M01000)

Related pathways:
- Glycolysis / Gluconeogenesis; Citrate cycle (TCA cycle); Pentose phosphate pathway; Pentose and glucuronate interconversions; Fructose and mannose metabolism; Galactose metabolism; Ascorbate and aldarate metabolism; Fatty acid biosynthesis; Fatty acid degradation; Steroid biosynthesis; Ubiquinone and other terpenoid-quinone biosynthesis; Oxidative phosphorylation; Arginine biosynthesis; Purine metabolism; Pyrimidine metabolism; Alanine, aspartate and glutamate metabolism; Glycine, serine and threonine metabolism; Monobactam biosynthesis; Cysteine and methionine metabolism; Valine, leucine and isoleucine degradation; Valine, leucine and isoleucine biosynthesis; Lysine biosynthesis; Lysine degradation; Arginine and proline metabolism; Carbapenem biosynthesis; Histidine metabolism; Tyrosine metabolism; Phenylalanine metabolism; Chlorocyclohexane and chlorobenzene degradation; Benzoate degradation; Fluorobenzoate degradation; Tryptophan metabolism; Phenylalanine, tyrosine and tryptophan biosynthesis; Novobiocin biosynthesis; beta-Alanine metabolism; Taurine and hypotaurine metabolism; Selenocompound metabolism; Cyanoamino acid metabolism; D-Amino acid metabolism; Glutathione metabolism; Starch and sucrose metabolism; Other glycan degradation; Amino sugar and nucleotide sugar metabolism; Streptomycin biosynthesis; Lipopolysaccharide biosynthesis; O-Antigen nucleotide sugar biosynthesis; Exopolysaccharide biosynthesis; Peptidoglycan biosynthesis; Teichoic acid biosynthesis; Glycerolipid metabolism; Inositol phosphate metabolism; Glycerophospholipid metabolism; Ether lipid metabolism; Arachidonic acid metabolism; alpha-Linolenic acid metabolism; Sphingolipid metabolism; Pyruvate metabolism; Toluene degradation; Chloroalkane and chloroalkene degradation; Naphthalene degradation; Aminobenzoate degradation; Glyoxylate and dicarboxylate metabolism; Propanoate metabolism; Styrene degradation; Butanoate metabolism; C5-Branched dibasic acid metabolism; One carbon pool by folate; Methane metabolism; Carbon fixation by Calvin cycle; Other carbon fixation pathways; Thiamine metabolism; Riboflavin metabolism; Vitamin B6 metabolism; Nicotinate and nicotinamide metabolism; Pantothenate and CoA biosynthesis; Biotin metabolism; Lipoic acid metabolism; Folate biosynthesis; Atrazine degradation; Porphyrin metabolism; Terpenoid backbone biosynthesis; Pinene, camphor and geraniol degradation; Nitrogen metabolism; Sulfur metabolism; Caprolactam degradation; Degradation of flavonoids; Biosynthesis of various plant secondary metabolites; Biosynthesis of unsaturated fatty acids; Biosynthesis of siderophore group nonribosomal peptides
